One subsystem of 700447 (SBRG/Pseudomonas_putida_GEMs), a genome-scale metabolic model of an organism or community that the file does not name: 18 reactions and 18 genes.
The model file names no subsystems; reactions are grouped by the subsystem or pathway that their identifiers have in BiGG, VMH, KEGG or MetaCyc, so a group may be only a fragment of its pathway.

- L-Alanine + (S)-Methylmalonate semialdehyde ⇌ L-3-Amino-isobutanoate + Pyruvate in the cytosol. L 3 aminoisobutyrate transaminase (EC 2.6.1.22), encoded by PP_0596.
- 2-Oxobutanoate + H+ + Pyruvate → (S)-2-Aceto-2-hydroxybutanoate + CO2 in the cytosol. 2 aceto 2 hydroxybutanoate synthase (EC 2.2.1.6), encoded by PP_4679 and PP_4680.
- (S)-2-Aceto-2-hydroxybutanoate + H+ + NADPH ⇌ (R)-2,3-Dihydroxy-3-methylpentanoate + NADP+ in the cytosol. ketol acid reductoisomerase 2 Acetolactate (EC 1.1.1.86), encoded by PP_4678.
- (R)-2,3-Dihydroxy-3-methylpentanoate → (S)-3-Methyl-2-oxopentanoate + H2O in the cytosol. Dihydroxy acid dehydratase 2 3 dihydroxy 3 methylpentanoate (EC 4.2.1.9), encoded by PP_5128.
- 2-Oxoglutarate + L-Isoleucine ⇌ (S)-3-Methyl-2-oxopentanoate + L-Glutamate in the cytosol. isoleucine transaminase (EC 2.6.1.42), encoded by PP_3511.
- 2-Oxoglutarate + L-Leucine ⇌ 4-Methyl-2-oxopentanoate + L-Glutamate in the cytosol. leucine transaminase (EC 2.6.1.6), encoded by PP_3511.
- 2-Oxoglutarate + L-Valine ⇌ 3-Methyl-2-oxobutanoate + L-Glutamate in the cytosol. valine transaminase (EC 2.6.1.42), encoded by PP_3511.
- 3-Methyl-2-oxobutanoate + Acetyl-CoA + H2O → 3-Carboxy-3-hydroxy-4-methylpentanoate + CoA + H+ in the cytosol. 2 isopropylmalate synthase (EC 4.1.3.12), encoded by PP_1025 or 12633_01047.
- 2-Isopropylmaleate + H2O ⇌ 3-Carboxy-3-hydroxy-4-methylpentanoate in the cytosol. 2 isopropylmalate hydratase (EC 4.2.1.33), encoded by PP_1985 and PP_1986.
- H2O + NAD+ + L-Valine ⇌ 3-Methyl-2-oxobutanoate + H+ + NADH + Ammonium in the cytosol. Valine dehydrogenase (EC 1.4.1.9), encoded by PP_4617.
- H+ + 2 Pyruvate → (S)-2-Acetolactate + CO2 in the cytosol. acetolactate synthase (EC 4.1.3.18), encoded by (PP_4679 and PP_4680) or 12633_04270 or 12633_03287.
- (R)-2,3-Dihydroxy-3-methylbutanoate + NADP+ ⇌ (S)-2-Acetolactate + H+ + NADPH in the cytosol. ketol acid reductoisomerase 2 3 dihydroxy 3 methylbutanoate (EC 1.1.1.86), encoded by PP_4678.
- (S)-3-Hydroxyisobutyryl-CoA + H2O → 3-Hydroxy-2-methylpropanoate + CoA + H+ in the cytosol. 3 hydroxyisobutyryl CoA hydrolase (EC 3.1.2.4), no gene assigned.
- 2 Isobutyryl-CoA + O2 → 2 2-Methylprop-2-enoyl-CoA + 2 H2O in the cytosol. acyl CoA dehydrogenase Isobutiryl CoA (EC 1.3.99.2), no gene assigned.
- (R)-2,3-Dihydroxy-3-methylbutanoate → 3-Methyl-2-oxobutanoate + H2O in the cytosol. dihydroxy acid dehydratase 2 3 dihydroxy 3 methylbutanoate (EC 4.2.1.9), encoded by PP_5128 or 12633_05246.
- 3-Carboxy-2-hydroxy-4-methylpentanoate + NAD+ → 3-Carboxy-4-methyl-2-oxopentanoate + H+ + NADH in the cytosol. 3 isopropylmalate dehydrogenase (EC 1.1.1.85), encoded by PP_1988.
- 3-Carboxy-4-methyl-2-oxopentanoate + H+ → 4-Methyl-2-oxopentanoate + CO2 in the cytosol. 2 Oxo 4 methyl 3 carboxypentanoate decarboxylation (EC 1.1.1.85), encoded by PP_s0001.
- 3-Carboxy-2-hydroxy-4-methylpentanoate ⇌ 2-Isopropylmaleate + H2O in the cytosol. 3 isopropylmalate dehydratase (EC 4.2.1.33), encoded by (PP_1985 and PP_1986) or 12633_01506 or 12633_01507.

Genes: PP_0596, PP_4679, PP_4680, 12633_04270, 12633_03287, PP_5128, 12633_05246, PP_3511, PP_1988, PP_1985, PP_1986, 12633_01506, 12633_01507, PP_1025, 12633_01047, PP_4678, PP_s0001, PP_4617

Subsystem: Valine, leucine, and isoleucine metabolism